Cardiolipin Biosynthesis CL(12:0/12:0/18:0/23:0) (SMP0263478)

Organism: Mus musculus
Category: Metabolite Pathway / Metabolic

Description:
Cardiolipin (CL) is an important component of the inner mitochondrial membrane where it constitutes about 20% of the total lipid composition. It is essential for the optimal function of numerous enzymes that are involved in mitochondrial energy metabolism (Wikipedia). Cardiolipin biosynthesis occurs mainly in the mitochondria, but there also exists an alternative synthesis route for CDP-diacylglycerol that takes place in the endoplasmic reticulum. This second route may supplement this pathway. All membrane-localized enzymes are coloured dark green in the image. First, dihydroxyacetone phosphate (or glycerone phosphate) from glycolysis is used by the cytosolic enzyme glycerol-3-phosphate dehydrogenase [NAD(+)] to synthesize sn-glycerol 3-phosphate. Second, the mitochondrial outer membrane enzyme glycerol-3-phosphate acyltransferase esterifies an acyl-group to the sn-1 position of sn-glycerol 3-phosphate to form 1-acyl-sn-glycerol 3-phosphate (lysophosphatidic acid or LPA). Third, the enzyme 1-acyl-sn-glycerol-3-phosphate acyltransferase converts LPA into phosphatidic acid (PA or 1,2-diacyl-sn-glycerol 3-phosphate) by esterifying an acyl-group to the sn-2 position of the glycerol backbone. PA is then transferred to the inner mitochondrial membrane to continue cardiolipin synthesis. Fourth, magnesium-dependent phosphatidate cytidylyltransferase catalyzes the conversion of PA into CDP-diacylglycerol. Fifth, CDP-diacylglycerol--glycerol-3-phosphate 3-phosphatidyltransferase synthesizes phosphatidylglycerophosphate (PGP). Sixth, phosphatidylglycerophosphatase and protein-tyrosine phosphatase dephosphorylates PGP to form phosphatidylglycerol (PG). Last, cardiolipin synthase catalyzes the synthesis of cardiolipin by transferring a phosphatidyl group from a second CDP-diacylglycerol to PG. It requires a divalent metal cation cofactor.

References:
PMID 3027100, PMID 3755721, PMID 3015943, PMID 1721057, PMID 16682971, PMID 16141072